pair4_20-220REF (csiro/PLUM): Fatty Acid Metabolism
Organism: Pseudomonas aeruginosa PAO1
6 reactions.
The model file names no subsystems; reactions are grouped by the subsystem or pathway that their identifiers have in BiGG, VMH, KEGG or MetaCyc, so a group may be only a fragment of its pathway.

- Hexadecanoate (n-C16:0) + 3 H+ + Malonyl-CoA + 2 Nicotinamide adenine dinucleotide phosphate - reduced -> Octadecanoate (n-C18:0) + CO2 + Coenzyme A + H2O + 2 Nicotinamide adenine dinucleotide phosphate in the cytosol. Fatty acid synthase  n C180 (EC 2.3.1.85), no gene assigned.
- Phosphatidylinositol mannoside penta-mannose (tuberculosis) + GDP-D-mannose -> Phosphatidylinositol mannoside hexa-mannose (tuberculosis) + GDP C10H12N5O11P2 + H+ in the cytosol. G16MTM10, no gene assigned.
- Trehalose dimycolate (alpha mycolate + methoxymycolate) + Trehalose dimycolate (alpha mycolate + methoxymycolate) + Trehalose -> Tetramycolyl hexaarabinoside (tdm1 + tdm2 +tre) (Mtb) + 2 H2O in the cytosol. TMHAS1, no gene assigned.
- 4 Acetylthiobutanoyl CoA + FAD -> 4 acetylthiobut 2 enoyl CoA + Flavin adenine dinucleotide reduced in the cytosol. Acyl CoA dehydrogenase  4 acetylthiobutanoyl CoA, no gene assigned.
- ATP + 8 Coenzyme A + 7 FAD + 7 H2O + Hexadecanoate (n-C16:0) + 7 Nicotinamide adenine dinucleotide -> 8 Acetyl-CoA + AMP + 7 Flavin adenine dinucleotide reduced + 7 H+ + 7 Nicotinamide adenine dinucleotide - reduced + Diphosphate in the cytosol. Fatty acid oxidation (n-C16:0), no gene assigned.
- Tetsanoyl-CoA + Coenzyme A + FAD + Nicotinamide adenine dinucleotide -> Docosanoyl-CoA + Acetyl-CoA + Flavin adenine dinucleotide reduced + Nicotinamide adenine dinucleotide - reduced in the cytosol. FAD_3, no gene assigned.